Insect hormone biosynthesis in Polaromonas naphthalenivorans (strain CJ2)
Subsystem of Path2Models BMID000000141582, a genome-scale metabolic model of Polaromonas naphthalenivorans (strain CJ2). It holds 1 reaction.
The model assigns no subsystems; reactions are grouped by the KEGG pathway of their KEGG reaction, so a group may be only a fragment of its pathway. Arrows are two-way because the pipeline did not curate directions.

1. 2-trans,6-trans-farnesol:NADP+ 1-oxidoreductase, EC 1.1.1.216
   H(+) + (2E,6E)-farnesal + NADPH <-> (2E,6E)-farnesol + NADP(+)  (intracellular)
   KEGG R03264